Arnold2014_fum2_Cold_Loopless_Cyclic_Nmin (HAHerrmann/FluxSamplingCol0Fum2): proline synthesis
Organism: Arabidopsis thaliana
13 reactions and 7 genes.

- Glutamate + ATP → Glutamate 5-phosphate + ADP in the cytosol. Glu kinase (EC 2.7.2.11), encoded by P5CS1 or P5CS2.
- Glutamate 5-phosphate + NADPH → Orthophosphate + NADP+ + Glutamate 5-semialdehyde in the cytosol. GluSeA dehydrogenase (EC 1.2.1.41), encoded by P5CS2 or P5CS1.
- Glutamate 5-semialdehyde → H+, proton + H2O, water + 1-Pyrroline-5-carboxylate in the cytosol. spontaneous, no gene assigned.
- H+, proton + 1-Pyrroline-5-carboxylate + NADH → NAD+ + Proline in the cytosol. P5C reductase (EC 1.5.1.2), encoded by P5CR.
- Glutamate + ATP → ADP + Glutamate 5-phosphate in the chloroplast. Glu kinase (EC 2.7.2.11), encoded by P5CS1 or P5CS2. Closed in the default model.
- Glutamate 5-phosphate + H+, proton + NADPH → Glutamate 5-semialdehyde + Orthophosphate + NADP+ in the chloroplast. GluSeA dehydrogenase (EC 1.2.1.41), encoded by P5CS2 or P5CS1. Closed in the default model.
- Glutamate 5-semialdehyde → H2O, water + 1-Pyrroline-5-carboxylate + H+, proton in the chloroplast. spontaneous, no gene assigned. Closed in the default model.
- H+, proton + H2O, water + Arginine → Urea + Ornithine in the mitochondrion. Arginase_m (EC 3.5.3.1), encoded by ARGAH1 or ARGAH2.
- alpha-Ketoglutarate, 2-Oxoglutarate + Ornithine ⇌ Glutamate 5-semialdehyde + Glutamate in the mitochondrion. Orn aminotransferase (EC 2.6.1.13), encoded by DELTA-OAT.
- Glutamate 5-semialdehyde → H+, proton + 1-Pyrroline-5-carboxylate + H2O, water in the mitochondrion. spontaneous, no gene assigned.
- H+, proton + H2O, water + Urea → 2 Ammonia + CO2, carbon dioxide in the mitochondrion. Urease_m (EC 3.5.1.5), encoded by URE.
- H+, proton + NADPH + Glutamate 5-phosphate → Glutamate 5-semialdehyde + NADP+ + Orthophosphate in the mitochondrion. GluSeA dehydrogenase (EC 1.2.1.41), encoded by P5CS2 or P5CS1. Closed in the default model.
- ATP + Glutamate → Glutamate 5-phosphate + ADP in the mitochondrion. Glu kinase (EC 2.7.2.11), encoded by P5CS1 or P5CS2. Closed in the default model.

Genes: ARGAH1, ARGAH2, URE, DELTA-OAT, P5CS1, P5CS2, P5CR